Porphyrin and chlorophyll metabolism in Geobacillus sp. (strain Y412MC61)
Subsystem of Path2Models BMID000000141222, a genome-scale metabolic model of Geobacillus sp. (strain Y412MC61). It holds 49 reactions and 63 genes.
The model assigns no subsystems; reactions are grouped by the KEGG pathway of their KEGG reaction, so a group may be only a fragment of its pathway. Arrows are two-way because the pipeline did not curate directions.

1. protoheme IX farnesyltransferase (MNXR55622_i), EC 2.5.1.-
   H2O + heme b + Farnesyl diphosphate <-> diphosphate(3-) + ferroheme o  (intracellular)
   Genes: GYMC61_1854 or MetaCyc_GI3L_1947_MONOMER
   KEGG R07411

2. R07412 (MNXR2936_i)
   ferroheme o <-> heme a  (intracellular)
   Genes: GYMC61_1853
   KEGG R07412

3. R05222 (MNXR356_i), EC 2.7.7.62
   H(+) + GTP + adenosylcobinamide phosphate(1-) <-> diphosphate(3-) + adenosylcobinamide-GDP  (intracellular)
   Genes: GYMC61_0421 or MetaCyc_GI3L_456_MONOMER
   KEGG R05222

4. R05223 (MNXR496_i), EC 2.7.8.26
   H(+) + GMP(3-) + adenosylcobalamin <-> adenosylcobinamide-GDP + alpha-ribazole  (intracellular)
   Genes: GYMC61_0422 or MetaCyc_GI3L_457_MONOMER
   KEGG R05223

5. R04594 (MNXR4671_i), EC 3.1.3.73
   alpha-ribazole + phosphate <-> alpha-ribazole 5'-phosphate(2-) + H2O  (intracellular)
   Genes: GYMC61_0423
   KEGG R04594

6. Nicotinate-nucleotide:dimethylbenzimidazole phospho-D-ribosyltransferase (MNXR3837_i), EC 2.4.2.21
   H(+) + alpha-ribazole 5'-phosphate(2-) + nicotinate <-> 5,6-dimethylbenzimidazole + nicotinate beta-D-ribonucleotide  (intracellular)
   Genes: GYMC61_2604 or MetaCyc_GI3L_2709_MONOMER
   KEGG R04148

7. L-glutamate:tRNA(Glu) ligase (AMP-forming) (MNXR48752_i), EC 6.1.1.17, 6.1.1.24
   ATP + L-glutamate + tRNA(Glu) <-> diphosphate(3-) + AMP + L-glutamyl-tRNA(Glu)  (intracellular)
   Genes: GYMC61_0084 or MetaCyc_GI3L_109_MONOMER
   KEGG R05578

8. L-glutamate-semialdehyde: NADP+ oxidoreductase(L-glutamyl-tRNA(Glu)-forming) (MNXR48203_i), EC 1.2.1.70
   H(+) + NADPH + L-glutamyl-tRNA(Glu) <-> (S)-4-amino-5-oxopentanoic acid zwitterion + NADP(+) + tRNA(Glu)  (intracellular)
   Genes: GYMC61_0870 or MetaCyc_GI3L_922_MONOMER
   KEGG R04109

9. (S)-4-Amino-5-oxopentanoate 4,5-aminomutase (MNXR2422_i), EC 5.4.3.8
   5-aminolevulinate <-> (S)-4-amino-5-oxopentanoic acid zwitterion  (intracellular)
   Genes: GYMC61_0875 or GYMC61_1356 or MetaCyc_GI3L_927_MONOMER or MetaCyc_GI3L_1424_MONOMER
   KEGG R02272

10. R05812 (MNXR55165_i), EC 1.3.1.54
   H(+) + cobalt-precorrin-6A + NADPH <-> NADP(+) + cobalt-dihydro-precorrin 6  (intracellular)
   Genes: GYMC61_2614
   KEGG R05812

11. precorrin-6Y:NADP+ oxidoreductase (MNXR32809_i), EC 1.3.1.54
   H(+) + H(+) + precorrin-6A + NADPH <-> NADP(+) + precorrin-6B  (intracellular)
   Genes: GYMC61_2614
   KEGG R05150

12. S-Adenosyl-L-methionine:1-precorrin-6Y C5,15-methyltransferase (C-12-decarboxylating) (MNXR32100_i), EC 2.1.1.132
   2 H(+) + CO(2) + precorrin-8X(7-) + 2 S-adenosyl-L-homocysteine <-> 2 S-adenosyl-L-methionine + precorrin-6B  (intracellular)
   Genes: GYMC61_2611 or MetaCyc_GI3L_2716_MONOMER
   KEGG R05149

13. coproporphyrinogen-III:S-adenosyl-L-methionine oxidoreductase(decarboxylating) (MNXR1273_i), EC 1.3.99.22
   2 CO(2) + 2 5'-deoxyadenosine + protoporphyrinogen(2-) + 2 L-methionine zwitterion <-> 2 S-adenosyl-L-methionine + coproporphyrinogen III(4-)  (intracellular)
   Genes: GYMC61_1010 or GYMC61_1445 or MetaCyc_GI3L_1063_MONOMER or MetaCyc_GI3L_1537_MONOMER
   KEGG R06895

14. S-adenosyl-L-methionine:uroporphyrin-III C-methyltransferase (MNXR32574_i), EC 2.1.1.107
   H(+) + 2 S-adenosyl-L-homocysteine + dihydrosirohydrochlorin <-> 2 S-adenosyl-L-methionine + uroporphyrinogen III(8-)  (intracellular)
   Genes: GYMC61_1290 or GYMC61_2603
   KEGG R03194

15. S-adenosyl-L-methionine:cobalt-factor-II C20-methyltransferase (MNXR59918_i), EC 2.1.1.151
   H(+) + S-adenosyl-L-homocysteine + cobalt-factor III <-> S-adenosyl-L-methionine + cobalt-sirohydrochlorin  (intracellular)
   Genes: GYMC61_2610
   KEGG R05808

16. R05809 (MNXR30917_i), EC 2.1.1.131
   S-adenosyl-L-homocysteine + cobalt-precorrin 4 <-> S-adenosyl-L-methionine + cobalt-precorrin 3  (intracellular)
   Genes: GYMC61_2616
   KEGG R05809

17. cobalt-precorrin-4 methyltransferase (MNXR30918_i), EC 2.1.1.133
   H(+) + S-adenosyl-L-homocysteine + cobalt-precorrin 5 <-> S-adenosyl-L-methionine + cobalt-precorrin 4  (intracellular)
   Genes: GYMC61_2609
   KEGG R05810

18. S-adenosyl-L-methionine:precorrin-4 C20-methyltransferase (MNXR32098_i), EC 2.1.1.130
   H(+) + precorrin-3A(7-) + S-adenosyl-L-homocysteine <-> S-adenosyl-L-methionine + dihydrosirohydrochlorin  (intracellular)
   Genes: GYMC61_2610
   KEGG R03948

19. S-adenosyl-L-methionine:precorrin-3B C17-methyltransferase (MNXR4114_i), EC 2.1.1.131
   2 H(+) + precorrin-4(8-) + S-adenosyl-L-homocysteine <-> precorrin-3B(7-) + S-adenosyl-L-methionine  (intracellular)
   Genes: GYMC61_2616
   KEGG R05180

20. S-adenosyl-L-methionine:precorrin-4 C11 methyltransferase (MNXR4113_i), EC 2.1.1.133
   H(+) + precorrin-5(8-) + S-adenosyl-L-homocysteine <-> precorrin-4(8-) + S-adenosyl-L-methionine  (intracellular)
   Genes: GYMC61_2609 or MetaCyc_GI3L_2714_MONOMER
   KEGG R05181

21. S-adenosyl-L-methionine:cobalt-precorrin-5B (C1)-methyltransferase (MNXR60511_i), EC 2.1.1.195
   2 H(+) + S-adenosyl-L-homocysteine + cobalt-precorrin-6A <-> S-adenosyl-L-methionine + Cobalt-precorrin 5B  (intracellular)
   Genes: GYMC61_2612
   KEGG R07773

22. cobalt-precorrin 5A acylhydrolase (MNXR60510_i), EC 3.7.1.12
   H(+) + acetaldehyde + Cobalt-precorrin 5B <-> 2 H(+) + H2O + cobalt-precorrin 5  (intracellular)
   Genes: GYMC61_2608
   KEGG R07772

23. S-Adenosyl-L-methionine:uroporphyrin-III C-methyltransferase (MNXR32398_i), EC 1.3.1.76, 2.1.1.107
   H(+) + NADH(2-) + sirohydrochlorin <-> NAD(+) + dihydrosirohydrochlorin  (intracellular)
   Genes: GYMC61_1283
   KEGG R03947

24. sirohydrochlorin cobalt-lyase (MNXR59917_i), EC 4.99.1.3
   H(+) + cobalt-sirohydrochlorin <-> Co(2+) + sirohydrochlorin  (intracellular)
   Genes: GYMC61_2615
   KEGG R05807

25. hydrogenobyrinic-acid-a,c-diamide:cobalt cobalt-ligase (ADP-forming) (MNXR55153_i), EC 6.6.1.2
   H2O + ATP + Co(2+) + hydrogenobyrinate a,c-diamide <-> 3 H(+) + ADP + phosphate + cob(II)yrinic acid a,c diamide(4-)  (intracellular)
   KEGG R05227

26. cobyrinate:L-glutamine amido-ligase (ADP-forming) (MNXR36227_i), EC 6.3.5.11
   2 H(+) + 2 ADP + 2 L-glutamate + 2 phosphate + cob(II)yrinic acid a,c diamide(4-) <-> cob(II)yrinate(6-) + 2 H2O + 2 ATP + 2 L-glutamine zwitterion  (intracellular)
   Genes: GYMC61_2607
   KEGG R05815

27. R05814 (MNXR55166_i), EC 5.4.1.2
   cob(II)yrinate(6-) <-> cobalt-precorrin-8X  (intracellular)
   Genes: GYMC61_2613
   KEGG R05814

28. R05224 (MNXR36169_i), EC 6.3.5.9
   2 H2O + 2 ATP + 2 L-glutamine zwitterion + hydrogenobyrinate <-> 2 H(+) + 2 ADP + 2 L-glutamate + 2 phosphate + hydrogenobyrinate a,c-diamide  (intracellular)
   Genes: GYMC61_2607 or MetaCyc_GI3L_3687_MONOMER or MetaCyc_GI3L_2117_MONOMER or MetaCyc_GI3L_2712_MONOMER or MetaCyc_GI3L_3670_MONOMER
   KEGG R05224

29. R05225 (MNXR36170_i), EC 6.3.5.10
   4 H(+) + 4 ADP + adenosylcobyrate + 4 L-glutamate + 4 phosphate <-> adenosylcob(III)yrinate a,c-diamide + 4 H2O + 4 ATP + 4 L-glutamine zwitterion  (intracellular)
   Genes: GYMC61_2606 or MetaCyc_GI3L_2711_MONOMER
   KEGG R05225

30. ATP:cob(I)yrinic acid-a,c-diamide Cobeta-adenosyltransferase (MNXR55175_i), EC 2.5.1.17
   H(+) + ATP + Cob(I)yrinate a,c diamide <-> adenosylcob(III)yrinate a,c-diamide + triphosphate(4-)  (intracellular)
   Genes: GYMC61_2602
   KEGG R05220

31. ATP:cobinamide Cobeta-adenosyltransferase (MNXR1053_i), EC 2.5.1.17
   H(+) + cob(I)inamide + ATP <-> triphosphate(4-) + adenosylcobinamide  (intracellular)
   Genes: GYMC61_2602 or MetaCyc_GI3L_460_MONOMER or MetaCyc_GI3L_2707_MONOMER
   KEGG R07268

32. R05221 (MNXR495_i), EC 2.7.1.156
   H(+) + ADP + adenosylcobinamide phosphate(1-) <-> ATP + adenosylcobinamide  (intracellular)
   Genes: GYMC61_0421
   KEGG R05221

33. R06558 (MNXR60183_i), EC 2.7.1.156
   H(+) + GTP + adenosylcobinamide <-> H(+) + GDP(2-) + adenosylcobinamide phosphate(1-)  (intracellular)
   Genes: GYMC61_0421
   KEGG R06558

34. adenosylcobyric acid:(R)-1-aminopropan-2-yl phosphate ligase (MNXR469_i), EC 6.3.1.10
   H(+) + ADP + adenosylcobinamide phosphate(1-) + phosphate <-> (R)-1-ammoniopropan-2-yl phosphate(1-) + ATP + adenosylcobyrate  (intracellular)
   Genes: GYMC61_0419 or MetaCyc_GI3L_454_MONOMER
   KEGG R06529

35. adenosylcobyric acid:(R)-1-aminopropan-2-ol ligase (ADP-forming) (MNXR468_i), EC 6.3.1.10
   H(+) + adenosylcobinamide + ADP + phosphate <-> (2R)-2-hydroxypropylammonium + ATP + adenosylcobyrate  (intracellular)
   Genes: GYMC61_0419
   KEGG R07302

36. adenosylcobinamide amidohydrolase (MNXR494_i), EC 3.5.1.90
   H2O + adenosylcobinamide <-> (2R)-2-hydroxypropylammonium + adenosylcobyrate  (intracellular)
   Genes: GYMC61_0419
   KEGG R05226

37. L-threonine-O-3-phosphate carboxy-lyase (MNXR5061_i), EC 4.1.1.81
   H(+) + O-phosphonato-L-threonine(2-) <-> CO(2) + (R)-1-ammoniopropan-2-yl phosphate(1-)  (intracellular)
   Genes: GYMC61_0420 or MetaCyc_GI3L_455_MONOMER
   KEGG R06530

38. Uroporphyrinogen-III carboxy-lyase (MNXR5288_i), EC 4.1.1.37
   4 H(+) + uroporphyrinogen III(8-) <-> 4 CO(2) + coproporphyrinogen III(4-)  (intracellular)
   Genes: GYMC61_1465 or MetaCyc_GI3L_1557_MONOMER
   KEGG R03197

39. Uroporphyrinogen I carboxy-lyase (MNXR5289_i), EC 4.1.1.37
   4 H(+) + uroporphyrinogen I <-> 4 CO(2) + coproporphyrinogen I  (intracellular)
   Genes: GYMC61_1465 or MetaCyc_GI3L_1557_MONOMER
   KEGG R04972

40. Coproporphyrinogen:oxygen oxidoreductase(decarboxylating) (MNXR1272_i), EC 1.3.3.3
   2 H(+) + dioxygen + coproporphyrinogen III(4-) <-> 2 CO(2) + 2 H2O + protoporphyrinogen(2-)  (intracellular)
   Genes: GYMC61_1010 or GYMC61_1445
   KEGG R03220

41. protoporphyrinogen-IX:oxygen oxidoreductase (MNXR56673_i), EC 1.3.3.4
   3 hydrogen peroxide + Protoporphyrin <-> protoporphyrinogen(2-) + 3 dioxygen  (intracellular)
   Genes: GYMC61_1467 or MetaCyc_GI3L_1559_MONOMER
   KEGG R03222

42. protoporphyrinogen IX:menaquinone oxidoreductase (MNXR61165_i), EC 1.3.5.3
   Protoporphyrin + 3 Menaquinol <-> protoporphyrinogen(2-) + 3 Menaquinone  (intracellular)
   Genes: GYMC61_1467
   KEGG R09489

43. ATP:cob(I)alamin Co-beta-adenosyltransferase (MNXR39725_i), EC 2.5.1.17
   H(+) + ATP + cob(I)alamin <-> triphosphate(4-) + adenosylcobalamin  (intracellular)
   Genes: MetaCyc_GI3L_460_MONOMER or MetaCyc_GI3L_2707_MONOMER
   KEGG R01492

44. S-Adenosyl-L-methionine:uroporphyrin-III C-methyltransferase (MNXR55914_i), EC 4.99.1.4
   H(+) + 2 H(+) + siroheme <-> Fe(2+) + sirohydrochlorin  (intracellular)
   Genes: GYMC61_1283 or MetaCyc_GI3L_1351_MONOMER
   KEGG R02864

45. protoheme ferro-lyase (protoporphyrin-forming) (MNXR55401_i), EC 4.99.1.1
   2 H(+) + heme b <-> Fe(2+) + Protoporphyrin  (intracellular)
   Genes: GYMC61_1466 or MetaCyc_GI3L_1558_MONOMER
   KEGG R00310

46. Hydroxymethylbilane hydro-lyase(cyclizing) (MNXR5287_i), EC 4.2.1.75
   H2O + uroporphyrinogen III(8-) <-> preuroporphyrinogen(8-)  (intracellular)
   Genes: GYMC61_0873 or GYMC61_2640
   KEGG R03165

47. porphobilinogen:(4-[2-carboxyethyl]-3-[carboxymethyl]pyrrol-2-yl)methyltransferase (hydrolysing) (MNXR2980_i), EC 2.5.1.61, 4.2.1.24, 4.3.1.8
   H2O + 4 porphobilinogen(1-) <-> 4 NH4(+) + preuroporphyrinogen(8-)  (intracellular)
   Genes: GYMC61_0872
   KEGG R00084

48. 5-aminolevulinate hydro-lyase (adding 5-aminolevulinate and cyclizing; porphobilinogen-forming) (MNXR4380_i), EC 4.2.1.24
   H(+) + 2 H2O + porphobilinogen(1-) <-> 2 5-aminolevulinate  (intracellular)
   Genes: GYMC61_0874 or MetaCyc_GI3L_926_MONOMER
   KEGG R00036

49. Precorrin 8X 11,12-methylmutase (MNXR32101_i), EC 5.4.1.2
   H(+) + precorrin-8X(7-) <-> hydrogenobyrinate  (intracellular)
   Genes: GYMC61_2613 or MetaCyc_GI3L_2718_MONOMER
   KEGG R05177